AGORA2 Klebsiella pneumoniae UHKPC24: Purine synthesis
Organism: Klebsiella pneumoniae UHKPC24
13 reactions and 19 genes.
Reactions are grouped by the subsystem they have in other AGORA2 strains.

reaction | equation | compartment | EC | gene rule | PMID
ADSL1r: adenylsuccinate lyase | N6-(1,2-Dicarboxyethyl)-AMP <-> AMP + Fumarate | cytoplasm | 4.3.2.2 | HK35_RS11435 or WP_004150804.1 or WP_004150804.1 or HK35_RS11435 | -
ADSL2r: adenylosuccinate lyase | (S)-2-[5-Amino-1-(5-phospho-D-ribosyl)imidazole-4-carboxamido]succinate <-> 5-Amino-1-(5-Phospho-D-ribosyl)imidazole-4-carboxamide + Fumarate | cytoplasm | 4.3.2.2 | WP_004150804.1 or HK35_RS11435 or WP_004150804.1 or HK35_RS11435 | -
AICART: Phosphoribosylaminoimidazolecarboxamide Formyltransferase | 10-Formyltetrahydrofolate + 5-Amino-1-(5-Phospho-D-ribosyl)imidazole-4-carboxamide <-> 5-Formamido-1-(5-phospho-D-ribosyl)imidazole-4-carboxamide + 5,6,7,8-Tetrahydrofolate | cytoplasm | 2.1.2.3 | HK35_RS22150 and HK35_RS22150 | -
IMPC: IMP Cyclohydrolase | Water + IMP <-> 5-Formamido-1-(5-phospho-D-ribosyl)imidazole-4-carboxamide | cytoplasm | 2.1.2.3, 3.5.4.10 | HK35_RS22150 and HK35_RS22150 | -
GLUPRT: Glutamine Phosphoribosyldiphosphate Amidotransferase | L-glutamine + Water + 5-Phospho-alpha-D-ribose 1-diphosphate -> L-glutamate + Diphosphate + 5-Phospho-beta-D-ribosylamine | cytoplasm | 2.4.2.14 | WP_002913213.1 or HK35_RS15480 or HK35_RS24910 | -
PRAGS: phosphoribosylglycinamide synthetase | ATP + Glycine + 5-Phospho-beta-D-ribosylamine -> ADP + N1-(5-Phospho-D-ribosyl)glycinamide + proton + hydrogenphosphate | cytoplasm | 6.3.4.13 | HK35_RS22145 or WP_002884357.1 | -
GARFTi: phosphoribosylglycinamide formyltransferase, irreversible | 10-Formyltetrahydrofolate + N1-(5-Phospho-D-ribosyl)glycinamide -> N2-Formyl-N1-(5-phospho-D-ribosyl)glycinamide + proton + 5,6,7,8-Tetrahydrofolate | cytoplasm | 2.1.2.2 | WP_004152007.1 or HK35_RS22575 or WP_004152007.1 or HK35_RS22575 | -
PRFGS: Phosphoribosylformylglycinamidine Synthase | ATP + N2-Formyl-N1-(5-phospho-D-ribosyl)glycinamide + L-glutamine + Water -> ADP + 2-(Formamido)-N1-(5-phospho-D-ribosyl)acetamidine + L-glutamate + proton + hydrogenphosphate | cytoplasm | 6.3.5.3 | unknown gene and HK35_RS22305 and HK35_RS22305 | -
PRAIS: phosphoribosylaminoimidazole synthase | ATP + 2-(Formamido)-N1-(5-phospho-D-ribosyl)acetamidine -> ADP + 5-amino-1-(5-phospho-D-ribosyl)imidazole + 2 proton + hydrogenphosphate | cytoplasm | 6.3.3.1 | WP_002913836.1 or HK35_RS22580 or WP_002913836.1 or HK35_RS22580 | -
AIRC4: Phosphoribosylaminoimidazole carboxylase | 5-amino-1-(5-phospho-D-ribosyl)imidazole + ATP + Bicarbonate -> 5-amino-1-(5-phospho-D-ribosyl)imidazole-4-carboxylate + ADP + proton + hydrogenphosphate | cytoplasm | 4.1.1.21 | HK35_RS19720 and HK35_RS19725 | -
PRASCSi: phosphoribosylaminoimidazolesuccinocarboxamide synthase | 5-amino-1-(5-phospho-D-ribosyl)imidazole-4-carboxylate + L-aspartate + ATP -> (S)-2-[5-Amino-1-(5-phospho-D-ribosyl)imidazole-4-carboxamido]succinate + ADP + proton + hydrogenphosphate | cytoplasm | 6.3.2.6 | HK35_RS22655 or WP_002913836.1 or HK35_RS22580 | -
GART: GAR transformylase-T | ATP + Formate + N1-(5-Phospho-D-ribosyl)glycinamide -> ADP + N2-Formyl-N1-(5-phospho-D-ribosyl)glycinamide + proton + hydrogenphosphate | cytoplasm | 2.1.2.- | WP_002911418.1 or HK35_RS02185 | -
INSK: Insosine Kinase | ATP + Inosine -> ADP + proton + IMP | cytoplasm | 2.7.1.73 | HK35_RS19610 | -